Fluorobenzoate degradation in Enterococcus sp. FDAARGOS_553
Subsystem of 2420313.3 (emmamglass/PATHGENN), a genome-scale metabolic model of Enterococcus sp. FDAARGOS_553. It holds 3 reactions and 2 genes.
The model file names no subsystems; reactions are grouped by the subsystem or pathway that their identifiers have in BiGG, VMH, KEGG or MetaCyc, so a group may be only a fragment of its pathway.
Gene identifiers with a prefix, such as llu:AKJ09_01258, appear to be sequence matches in KEGG and can belong to other species.

- 5-Fluoromuconolactone + H2O <=> F- + 2 H+ + Maleylacetate in the cytosol. 5-fluoromuconolactone lactonohydrolase (EC 3.1.1.45), encoded by llu:AKJ09_01258.
- 4-Fluoromuconolactone + H2O <=> 2 H+ + F- + Maleylacetate in the cytosol. 4-fluoromuconolactone lactonohydrolase (EC 3.1.1.45), encoded by llu:AKJ09_01258.
- 4-Fluoromuconolactone => 3-Fluoro-cis,cis-muconate + H+ in the cytosol. 4-fluoromuconolactone lyase (decyclizing) (EC 5.5.1.1), encoded by bge:BC1002_4686.